AGORA2 Salmonella enterica subsp houtenae str ATCC BAA 1581: Fluorobenzoate degradation
Organism: Salmonella enterica subsp houtenae str ATCC BAA 1581
3 reactions and 1 gene.

1. 3-fluorocyclohexadiene-cis,cis-1,2-diol-1-carboxylate:NAD+oxidoreductase (decarboxylating)
   3-Fluorocyclohexadiene-cis,cis-1,2-diol-1-carboxylate + NAD+ → 3-Fluorocatechol + CO2 + NADH  (cytosol)
   Genes: WP_001117723.1

2. 4-fluorocyclohexadiene-cis,cis-1,2-diol-1-carboxylate:NAD+oxidoreductase (decarboxylating)
   4-Fluorocyclohexadiene-cis,cis-1,2-diol-1-carboxylate + NAD+ ⇌ 4-Fluorocatechol + CO2 + NADH  (cytosol)
   Genes: WP_001117723.1

3. 5-Fluorocyclohexadiene-cis,cis-1,2-diol-1-carboxylate:NAD+oxidoreductase (decarboxylating)
   5-Fluorocyclohexadiene-cis,cis-1,2-diol-1-carboxylate + NAD+ ⇌ 4-Fluorocatechol + CO2 + NADH  (cytosol)
   Genes: WP_001117723.1